One subsystem of Path2Models BMID000000141948, a genome-scale metabolic model of Methylovorus sp. (strain SIP3-4): 2 reactions and 1 gene.
The model assigns no subsystems; reactions are grouped by the KEGG pathway of their KEGG reaction, so a group may be only a fragment of its pathway. Arrows are two-way because the pipeline did not curate directions.

1. 4-fluoromuconolactone lactonohydrolase, EC 3.1.1.45
   H2O + 4-Fluoromuconolactone ⇌ 2 H(+) + maleylacetate + fluoride  (intracellular)
   Genes: Msip34_2756

2. 5-fluoromuconolactone lactonohydrolase, EC 3.1.1.45
   H2O + 5-Fluoromuconolactone ⇌ 2 H(+) + maleylacetate + fluoride  (intracellular)
   Genes: Msip34_2756

Subsystem: Fluorobenzoate degradation